Supplementary_file_-_S4 (zoey-rw/soil_microbe_GEMs): bja00270 bja00300
Organism: an organism or community that the file does not name
3 reactions and 4 genes.

reaction | equation | compartment | EC | gene rule | PMID
ATP:L-aspartate 4-phosphotransferase | ATP + L-Aspartate → ADP + 4-Phospho-L-aspartate | cytoplasm | 2.7.2.4 | blr0216 | -
L-Aspartate-4-semialdehyde:NADP+ oxidoreductase (phosphorylating) | NADP+ + Phosphate + L-Aspartate 4-semialdehyde ⇌ H+ + NADPH + 4-Phospho-L-aspartate | cytoplasm | 1.2.1.11 | bll0501 or blr4687 | -
L-homoserine:NADP+ oxidoreductase | NADP+ + L-Homoserine ⇌ H+ + NADPH + L-Aspartate 4-semialdehyde | cytoplasm | 1.1.1.3 | blr4362 | -

Genes: bll0501, blr4687, blr0216, blr4362